Pathway: Porphyrin metabolism - Clostridium botulinum F Langeland
KEGG pathway cbf00860
Organism: Clostridium botulinum F Langeland (Prokaryotes > Bacteria > Clostridia > Clostridium)
The steps and any description are KEGG's general ones. This genome's genes are matched to them by orthology.
Class: Metabolism > Metabolism of cofactors and vitamins

Porphyrins are a group of chemical compounds with the backbone ring structure consisting of four linked pyrrole units. Metal complexes of porphyrins, as well as those of corrinoids with the one-carbon shorter ring structure, play important biological roles. They include iron-containing heme, magnesium-containing chlorophyll, nickel-containing coenzyme F430 and cobalt-containing cobamide (such as vitamin B12 coenzyme) as shown in this map.

## Cobalamin biosynthesis, anaerobic, uroporphyrinogen III => sirohydrochlorin => cobyrinate a,c-diamide (module M00924, complete in this genome)
Step 1: Uroporphyrinogen III => Precorrin 2. 2 S-Adenosyl-L-methionine + Uroporphyrinogen III <=> 2 S-Adenosyl-L-homocysteine + Precorrin 2 (R03194, EC 2.1.1.107). Catalysed by uroporphyrinogen III methyltransferase / synthase: cobA_hemD (CLI_1008).
Step 2: Precorrin 2 => Sirohydrochlorin. Precorrin 2 + NAD+ <=> Sirohydrochlorin + NADH + H+ (R03947, EC 1.3.1.76). Catalysed by precorrin-2 dehydrogenase: CLI_1006.
Step 3: Sirohydrochlorin => Cobalt-sirohydrochlorin. Sirohydrochlorin + Cobalt ion <=> Cobalt-sirohydrochlorin + 2 H+ (R05807, EC 4.99.1.3). Catalysed by sirohydrochlorin cobaltochelatase: cbiK (CLI_1042).
Step 4: Cobalt-sirohydrochlorin => Cobalt-factor III. Cobalt-sirohydrochlorin + S-Adenosyl-L-methionine <=> Cobalt-factor III + S-Adenosyl-L-homocysteine (R05808, EC 2.1.1.151). Catalysed by precorrin-2/cobalt-factor-2 C20-methyltransferase: cobI (CLI_1035).
Step 5: Cobalt-factor III => Cobalt-precorrin 4. S-Adenosyl-L-methionine + Cobalt-factor III + Reduced acceptor <=> S-Adenosyl-L-homocysteine + Cobalt-precorrin 4 + Acceptor (R11580, EC 2.1.1.272). Catalysed by precorrin-3B C17-methyltransferase / cobalt-factor III methyltransferase: cobJ (CLI_1038).
Step 6: Cobalt-precorrin 4 => Cobalt-precorrin 5A. Cobalt-precorrin 4 + S-Adenosyl-L-methionine <=> Cobalt-precorrin 5A + S-Adenosyl-L-homocysteine (R05810, EC 2.1.1.271). Catalysed by precorrin-4/cobalt-precorrin-4 C11-methyltransferase: cobM (CLI_1036).
Step 7: Cobalt-precorrin 5A => Cobalt-precorrin 5B. Cobalt-precorrin 5A + H2O <=> Cobalt-precorrin 5B + Acetaldehyde (R07772, EC 3.7.1.12). Catalysed by cobalt-precorrin 5A hydrolase: cbiG (CLI_1037).
Step 8: Cobalt-precorrin 5B => Cobalt-precorrin 6. Cobalt-precorrin 5B + S-Adenosyl-L-methionine <=> Cobalt-precorrin 6 + S-Adenosyl-L-homocysteine (R07773, EC 2.1.1.195). Catalysed by cobalt-precorrin-5B (C1)-methyltransferase: cbiD (CLI_1023).
Step 9: Cobalt-precorrin 6 => Cobalt-dihydro-precorrin 6. Cobalt-precorrin 6 + NADH + H+ <=> Cobalt-dihydro-precorrin 6 + NAD+ (R05812, EC 1.3.1.106). Catalysed by precorrin-6A/cobalt-precorrin-6A reductase: cobK (CLI_1039).
Step 10: Cobalt-dihydro-precorrin 6 => Cobalt-precorrin 7. Cobalt-dihydro-precorrin 6 + S-Adenosyl-L-methionine <=> Cobalt-precorrin 7 + S-Adenosyl-L-homocysteine + CO2 (R07774, EC 2.1.1.196). Catalysed by cobalt-precorrin-6B (C15)-methyltransferase: cbiT (CLI_1026).
Step 11: Cobalt-precorrin 7 => Cobalt-precorrin 8. Cobalt-precorrin 7 + S-Adenosyl-L-methionine <=> Cobalt-precorrin 8 + S-Adenosyl-L-homocysteine (R07775, EC 2.1.1.289). Catalysed by cobalt-precorrin-7 (C5)-methyltransferase: cbiE (CLI_1024).
Step 12: Cobalt-precorrin 8 <=> Cobyrinate (R05814, EC 5.4.99.60). Catalysed by precorrin-8X/cobalt-precorrin-8 methylmutase: cobH (CLI_1014).
Step 13: Cobyrinate => Cob(II)yrinate a,c diamide. Cobyrinate + 2 L-Glutamine + 2 ATP + 2 H2O <=> Cob(II)yrinate a,c diamide + 2 L-Glutamate + 2 ADP + 2 Orthophosphate (R05815, EC 6.3.5.11). Catalysed by cobyrinic acid a,c-diamide synthase: cobB (CLI_1011).

## Cobalamin biosynthesis, cobyrinate a,c-diamide => cobalamin (module M00122, partly present)
Step 1: Cob(II)yrinate a,c diamide => Adenosyl cobyrinate a,c diamide. 2 ATP + 2 Cob(II)yrinate a,c diamide + [Reduced NADPH---hemoprotein reductase] <=> 2 Triphosphate + 2 Adenosyl cobyrinate a,c diamide + [Oxidized NADPH---hemoprotein reductase] (R12184, EC 2.5.1.17). Catalysed by cob(I)alamin adenosyltransferase: cobO (CLI_1044).
Step 2: Adenosyl cobyrinate a,c diamide => Adenosyl cobyrinate hexaamide. Adenosyl cobyrinate a,c diamide + 4 L-Glutamine + 4 ATP + 4 H2O <=> Adenosyl cobyrinate hexaamide + 4 L-Glutamate + 4 Orthophosphate + 4 ADP (R05225, EC 6.3.5.10). Catalysed by adenosylcobyric acid synthase: cobQ (CLI_1000).
Step 3: Adenosyl cobyrinate hexaamide => Adenosyl cobinamide. ATP + Adenosyl cobyrinate hexaamide + (R)-1-Aminopropan-2-ol <=> ADP + Orthophosphate + Adenosyl cobinamide (R07302, EC 6.3.1.10). Catalysed by adenosylcobinamide-phosphate synthase: cobD (CLI_1001).
Step 4: Adenosyl cobinamide => Adenosyl cobinamide phosphate. Adenosyl cobinamide + ATP <=> Adenosyl cobinamide phosphate + ADP (R05221, EC 2.7.1.156). Catalysed by adenosylcobinamide kinase / adenosylcobinamide-phosphate guanylyltransferase: cobU (CLI_0996). Alternatively: Adenosyl cobinamide + GTP <=> Adenosyl cobinamide phosphate + GDP (R06558, EC 2.7.1.156). Catalysed by adenosylcobinamide kinase / adenosylcobinamide-phosphate guanylyltransferase: cobU.
  Alternative to steps 3-4: Adenosyl cobyrinate hexaamide => Adenosyl cobinamide phosphate. Adenosyl cobyrinate hexaamide + D-1-Aminopropan-2-ol O-phosphate + ATP <=> Adenosyl cobinamide phosphate + ADP + Orthophosphate (R06529, EC 6.3.1.10). Catalysed by adenosylcobinamide-phosphate synthase: cobD.
Step 5: Adenosyl cobinamide phosphate => Adenosine-GDP-cobinamide. Adenosyl cobinamide phosphate + GTP <=> Adenosine-GDP-cobinamide + Diphosphate (R05222, EC 2.7.7.62). Catalysed by adenosylcobinamide kinase / adenosylcobinamide-phosphate guanylyltransferase: cobU.
Step 6: New starting compound: Dimethylbenzimidazole => N1-(5-Phospho-alpha-D-ribosyl)-5,6-dimethylbenzimidazole. Reaction R04148. No gene is listed for this step.
Step 7: N1-(5-Phospho-alpha-D-ribosyl)-5,6-dimethylbenzimidazole => alpha-Ribazole. N1-(5-Phospho-alpha-D-ribosyl)-5,6-dimethylbenzimidazole + H2O <=> alpha-Ribazole + Orthophosphate (R04594, EC 3.1.3.73). Catalysed by alpha-ribazole phosphatase: cobC (CLI_0900).
Step 8: Adenosine-GDP-cobinamide + alpha-Ribazole => Cobamide coenzyme. Cobamide coenzyme + GMP <=> Adenosine-GDP-cobinamide + alpha-Ribazole (R05223, EC 2.7.8.26). Catalysed by adenosylcobinamide-GDP ribazoletransferase: cobS (CLI_0902).

## Cobalamin biosynthesis, aerobic, uroporphyrinogen III => precorrin 2 => cobyrinate a,c-diamide (module M00925, partly present)
Step 1: Uroporphyrinogen III => Precorrin 2. Reaction R03194 (cobA_hemD), as in step 1 of module M00924.
Step 2: Precorrin 2 => Precorrin 3A. S-Adenosyl-L-methionine + Precorrin 2 <=> S-Adenosyl-L-homocysteine + Precorrin 3A + H+ (R03948, EC 2.1.1.130). Catalysed by precorrin-2/cobalt-factor-2 C20-methyltransferase: cobI.
Step 3: Precorrin 3A => Precorrin 3B. Reaction R05217. No gene is listed for this step.
Step 4: Precorrin 3B => Precorrin 4. S-Adenosyl-L-methionine + Precorrin 3B <=> S-Adenosyl-L-homocysteine + Precorrin 4 (R05180, EC 2.1.1.131). Catalysed by precorrin-3B C17-methyltransferase / cobalt-factor III methyltransferase: cobJ.
Step 5: Precorrin 4 => Precorrin 5. S-Adenosyl-L-methionine + Precorrin 4 <=> S-Adenosyl-L-homocysteine + Precorrin 5 (R05181, EC 2.1.1.133). Catalysed by precorrin-4/cobalt-precorrin-4 C11-methyltransferase: cobM.
Step 6: Precorrin 5 => Precorrin 6X. Reaction R05219. No gene is listed for this step.
Step 7: Precorrin 6X => Precorrin 6Y. Precorrin 6Y + NADP+ <=> Precorrin 6X + NADPH + H+ (R05150, EC 1.3.1.54). Catalysed by precorrin-6A/cobalt-precorrin-6A reductase: cobK.
Step 8: Precorrin 6Y => Precorrin 8X. Reaction R05149. No gene is listed for this step.
Step 9: Precorrin 8X <=> Hydrogenobyrinate (R05177, EC 5.4.99.61). Catalysed by precorrin-8X/cobalt-precorrin-8 methylmutase: cobH.
Step 10: Hydrogenobyrinate => Hydrogenobyrinate a,c diamide. Hydrogenobyrinate + 2 L-Glutamine + 2 ATP + 2 H2O <=> Hydrogenobyrinate a,c diamide + 2 Orthophosphate + 2 L-Glutamate + 2 ADP (R05224, EC 6.3.5.9). Catalysed by cobyrinic acid a,c-diamide synthase: cobB.
Step 11: Hydrogenobyrinate a,c diamide => Cob(II)yrinate a,c diamide. Reaction R05227. No gene is listed for this step.

## Heme biosynthesis, plants and bacteria, glutamate => heme (module M00121, partly present)
Step 1: L-Glutamate => L-Glutamyl-tRNA(Glu). tRNA(Glu) + L-Glutamate + ATP <=> L-Glutamyl-tRNA(Glu) + Diphosphate + AMP (R05578, EC 6.1.1.17). Catalysed by glutamyl-tRNA synthetase: gltX (CLI_1183).
Step 2: L-Glutamyl-tRNA(Glu) => (S)-4-Amino-5-oxopentanoate. Reaction R04109. No gene is listed for this step.
Step 3: (S)-4-Amino-5-oxopentanoate => 5-Aminolevulinate. Reaction R02272. No gene is listed for this step.
Step 4: 5-Aminolevulinate => Porphobilinogen. 2 5-Aminolevulinate <=> Porphobilinogen + 2 H2O (R00036, EC 4.2.1.24). Catalysed by porphobilinogen synthase: hemB (CLI_1010).
Step 5: Porphobilinogen => Hydroxymethylbilane. 4 Porphobilinogen + H2O <=> Hydroxymethylbilane + 4 Ammonia (R00084, EC 2.5.1.61). Catalysed by hydroxymethylbilane synthase: hemC (CLI_1007).
Step 6: Hydroxymethylbilane => Uroporphyrinogen III. Hydroxymethylbilane <=> Uroporphyrinogen III + H2O (R03165, EC 4.2.1.75). Catalysed by uroporphyrinogen III methyltransferase / synthase: cobA_hemD.
Step 7: Uroporphyrinogen III => Coproporphyrinogen III. Uroporphyrinogen III <=> Coproporphyrinogen III + 4 CO2 (R03197, EC 4.1.1.37). Catalysed by uroporphyrinogen decarboxylase: CLI_2293.
Step 8: Coproporphyrinogen III => Protoporphyrinogen IX. Reaction R03220 or R06895. No gene is listed for this step.
Step 9: Protoporphyrinogen IX => Protoporphyrin. Protoporphyrinogen IX + 3 Quinone <=> Protoporphyrin + 3 Hydroquinone (R09489, EC 1.3.5.3). Catalysed by menaquinone-dependent protoporphyrinogen oxidase: CLI_1107.
Step 10: Protoporphyrin => Heme. Reaction R00310. No gene is listed for this step.

## Further reactions
  Cob(I)yrinate a,c diamide => Adenosyl cobyrinate a,c diamide. Cob(I)yrinate a,c diamide + ATP <=> Adenosyl cobyrinate a,c diamide + Triphosphate (R05220, EC 2.5.1.17). Catalysed by cob(I)alamin adenosyltransferase: cobO.
  Uroporphyrinogen I => Coproporphyrinogen I. Uroporphyrinogen I <=> Coproporphyrinogen I + 4 CO2 (R04972, EC 4.1.1.37). Catalysed by uroporphyrinogen decarboxylase: CLI_2293.
  Cob(I)alamin => Cobamide coenzyme. ATP + Cob(I)alamin <=> Triphosphate + Cobamide coenzyme (R01492, EC 2.5.1.17). Catalysed by cob(I)alamin adenosyltransferase: cobO.
  L-Threonine => L-Threonine O-3-phosphate. L-Threonine + ATP <=> L-Threonine O-3-phosphate + ADP (R06531, EC 2.7.1.177). Catalysed by L-threonine kinase: CLI_1043.
  L-Threonine O-3-phosphate => D-1-Aminopropan-2-ol O-phosphate. L-Threonine O-3-phosphate <=> D-1-Aminopropan-2-ol O-phosphate + CO2 (R06530, EC 4.1.1.81). Catalysed by threonine-phosphate decarboxylase: CLI_1002.
  Cobinamide => Adenosyl cobinamide. ATP + Cobinamide <=> Triphosphate + Adenosyl cobinamide (R07268, EC 2.5.1.17). Catalysed by cob(I)alamin adenosyltransferase: cobO.

## Modules complete in this genome
  Cobalamin biosynthesis, anaerobic, uroporphyrinogen III => sirohydrochlorin => cobyrinate a,c-diamide (M00924)
